CHCC10675 (Chrats-Melkonian/mi_cheese): ATP-driven transport
Organism: an organism or community that the file does not name
5 reactions and 6 genes.
The model file names no subsystems; reactions are grouped by the subsystem or pathway that their identifiers have in BiGG, VMH, KEGG or MetaCyc, so a group may be only a fragment of its pathway.

- ATP [cytosol] + H2O [cytosol] + L-Arginine [extracellular space] → ADP [cytosol] + L-Arginine [cytosol] + H+ [cytosol] + Phosphate [cytosol]. L-arginine transport via ABC system (EC 3.6.3.21), encoded by CHCC10675_ID_32_13 or CHCC10675_ID_55_2.
- ATP [cytosol] + H2O [cytosol] + Glycine [extracellular space] → ADP [cytosol] + Glycine [cytosol] + H+ [cytosol] + Phosphate [cytosol]. Glycine transport via ABC system, encoded by CHCC10675_ID_16_13.
- ATP [cytosol] + H2O [cytosol] + L-Lysine [extracellular space] → ADP [cytosol] + H+ [cytosol] + L-Lysine [cytosol] + Phosphate [cytosol]. L-lysine transport via ABC system (EC 3.6.3.21), encoded by CHCC10675_ID_32_13 or CHCC10675_ID_59_1.
- ATP [cytosol] + H2O [cytosol] + L-Serine [extracellular space] → ADP [cytosol] + H+ [cytosol] + Phosphate [cytosol] + L-Serine [cytosol]. L-serine transport via ABC system, encoded by CHCC10675_ID_16_13.
- ATP [cytosol] + H2O [cytosol] + L-Threonine [extracellular space] → ADP [cytosol] + H+ [cytosol] + Phosphate [cytosol] + L-Threonine [cytosol]. L-threonine transport via ABC system, encoded by CHCC10675_ID_28_21 and CHCC10675_ID_32_67.

Genes: CHCC10675_ID_32_13, CHCC10675_ID_55_2, CHCC10675_ID_16_13, CHCC10675_ID_59_1, CHCC10675_ID_28_21, CHCC10675_ID_32_67